Transport reactions in Homo sapiens (part 11 of 22)
Subsystem of blankName (saracardoso/Metabolic_Models), a genome-scale metabolic model of Homo sapiens. It holds 4034 reactions and 586 genes.

1569. MAR00399
   ATP [cytosol] + H2O [cytosol] + linoleate [cytosol] => ADP [cytosol] + H+ [cytosol] + linoleate [extracellular] + Pi [cytosol]
   Genes: ABCA1
   Evidence: PMID 16858612
   MetaNetX MNXR105490

1570. Uptake of Linoleic Acid
   ATP [cytosol] + CoA [cytosol] + linoleate [extracellular] => AMP [cytosol] + linoleoyl-CoA [cytosol] + PPi [cytosol]
   Genes: SLC27A4
   Evidence: PMID 10518211, 20086080, 12856180, 26635907
   MetaNetX MNXR101075 Closed in the default model.

1571. MAR03013
   ATP [cytosol] + H2O [cytosol] + linoleoyl-CoA [cytosol] => ADP [cytosol] + H+ [cytosol] + linoleoyl-CoA [peroxisome] + Pi [cytosol]
   Genes: IDH3G or PDZD4 or ABCD1 or SLC6A8 or PNCK or DUSP9 or SSR4 or SRPK3 or BCAP31 or PLXNB3 or L1CAM
   Evidence: PMID 18619829
   MetaNetX MNXR106314

1572. Transport Reaction, EC 2.3.1.15
   linoleoyl-CoA [cytosol] => linoleoyl-CoA [endoplasmic reticulum]
   Evidence: PMID 17466261
   MetaNetX MNXR105455 Closed in the default model.

1573. MAR00236
   margaric acid [extracellular] => margaric acid [cytosol]
   Genes: SLC27A6 or FABP3 or SLC27A1 or CD36 or SLC27A3 or FABP2 or FABP1 or FABP7 or FABP5 or SLC27A4 or FABP6 or FABP4 or FABP12 or FABP9

1574. MAR00239
   ATP [cytosol] + H2O [cytosol] + margaric acid [cytosol] => ADP [cytosol] + H+ [cytosol] + margaric acid [extracellular] + Pi [cytosol]
   Genes: ABCA1

1575. MAR00304
   mead acid [extracellular] => mead acid [cytosol]
   Genes: SLC27A6 or FABP3 or SLC27A1 or CD36 or SLC27A3 or FABP2 or FABP1 or FABP7 or FABP5 or SLC27A4 or FABP6 or FABP4 or FABP12 or FABP9

1576. MAR00307
   ATP [cytosol] + H2O [cytosol] + mead acid [cytosol] => ADP [cytosol] + H+ [cytosol] + mead acid [extracellular] + Pi [cytosol]
   Genes: ABCA1

1577. MAR00195
   myristic acid [extracellular] => myristic acid [cytosol]
   Genes: SLC27A6 or FABP3 or SLC27A1 or CD36 or SLC27A3 or FABP2 or FABP1 or FABP7 or FABP5 or SLC27A4 or FABP6 or FABP4 or FABP12 or FABP9
   Evidence: PMID 12856180, 12883891, 11023036, 1554704, 18021224, 4553030, 793184, 8725559, 8781017, 12739169 Closed in the default model.

1578. MAR00198
   ATP [cytosol] + H2O [cytosol] + myristic acid [cytosol] => ADP [cytosol] + H+ [cytosol] + myristic acid [extracellular] + Pi [cytosol]
   Genes: ABCA1
   Evidence: PMID 16858612
   MetaNetX MNXR105500

1579. Uptake of Hexadecanoate
   ATP [cytosol] + CoA [cytosol] + myristic acid [extracellular] => AMP [cytosol] + myristoyl-CoA [cytosol] + PPi [cytosol]
   Evidence: PMID 10518211, 20086080, 12856180, 26635907
   MetaNetX MNXR104970 Closed in the default model.

1580. MAR00017
   SMCFA-blood-pool => 0.125 butyrate + 0.125 decanoic acid + 0.125 heptylic acid + 0.125 hexanoic acid + 0.125 nonanoic acid + 0.125 octanoic acid + 0.125 undecylic acid + 0.125 valeric acid  (extracellular) Closed in the default model.

1581. MAR00179
   decanoic acid [extracellular] <=> decanoic acid [cytosol]
   Genes: SLC27A6 or FABP3 or SLC27A1 or CD36 or SLC27A3 or FABP2 or FABP1 or FABP7 or FABP5 or SLC27A4 or FABP6 or FABP4 or FABP12 or FABP9
   Evidence: PMID 12856180, 12883891, 11023036, 1554704, 18021224, 4553030, 793184, 8725559, 8781017, 12739169

1582. ATP-Binding Cassette (ABC) Tcdb:3.A.1.211.1, EC 1.3.1.27
   ATP [cytosol] + decanoic acid [cytosol] + H2O [cytosol] => ADP [cytosol] + decanoic acid [extracellular] + H+ [cytosol] + Pi [cytosol]
   Genes: ABCA1
   Evidence: PMID 16858612
   MetaNetX MNXR105498

1583. MAR00170
   heptylic acid [extracellular] => heptylic acid [cytosol]
   Genes: SLC27A6 or FABP3 or SLC27A1 or CD36 or SLC27A3 or FABP2 or FABP1 or FABP7 or FABP5 or SLC27A4 or FABP6 or FABP4 or FABP12 or FABP9 Closed in the default model.

1584. MAR00167
   hexanoic acid [extracellular] <=> hexanoic acid [cytosol]
   Genes: SLC27A6 or FABP3 or SLC27A1 or CD36 or SLC27A3 or FABP2 or FABP1 or FABP7 or FABP5 or SLC27A4 or FABP6 or FABP4 or FABP12 or FABP9

1585. MAR00176
   nonanoic acid [extracellular] <=> nonanoic acid [cytosol]
   Genes: SLC27A6 or FABP3 or SLC27A1 or CD36 or SLC27A3 or FABP2 or FABP1 or FABP7 or FABP5 or SLC27A4 or FABP6 or FABP4 or FABP12 or FABP9

1586. MAR00173
   octanoic acid [extracellular] <=> octanoic acid [cytosol]
   Genes: SLC27A6 or FABP3 or SLC27A1 or CD36 or SLC27A3 or FABP2 or FABP1 or FABP7 or FABP5 or SLC27A4 or FABP6 or FABP4 or FABP12 or FABP9

1587. MAR00183
   undecylic acid [extracellular] => undecylic acid [cytosol]
   Genes: SLC27A6 or FABP3 or SLC27A1 or CD36 or SLC27A3 or FABP2 or FABP1 or FABP7 or FABP5 or SLC27A4 or FABP6 or FABP4 or FABP12 or FABP9 Closed in the default model.

1588. MAR00164
   valeric acid [extracellular] <=> valeric acid [cytosol]
   Genes: SLC27A6 or FABP3 or SLC27A1 or CD36 or SLC27A3 or FABP2 or FABP1 or FABP7 or FABP5 or SLC27A4 or FABP6 or FABP4 or FABP12 or FABP9

1589. MAR00440
   phytanic acid [extracellular] => phytanic acid [cytosol]

1590. MAR03478
   phytanic acid [cytosol] => phytanic acid [peroxisome]

1591. MAR00470
   ATP [cytosol] + bile-PC pool [cytosol] + H2O [cytosol] => ADP [cytosol] + bile-PC pool [extracellular] + H+ [cytosol] + Pi [cytosol]
   Genes: ABCB4
   Evidence: PMID 12663868, 16622704, 17404808
   MetaNetX MNXR102419 Closed in the default model.

1592. MAR00770
   glucosylceramide pool [cytosol] <=> glucosylceramide pool [extracellular]
   Genes: GLTP

1593. Endocytosis of Glucosylceramide
   ATP [Golgi apparatus] + glucosylceramide pool [extracellular] + H2O [Golgi apparatus] => ADP [Golgi apparatus] + glucosylceramide pool [Golgi apparatus] + H+ [Golgi apparatus] + Pi [Golgi apparatus] Closed in the default model.

1594. MAR08146
   glucosylceramide pool [cytosol] <=> glucosylceramide pool [Golgi apparatus]
   Genes: CERT1
   MetaNetX MNXR96646

1595. Vesicle Transport of Glucosylceramide from Golgi to Extracellular
   glucosylceramide pool [Golgi apparatus] => glucosylceramide pool [extracellular]

1596. Endocytosis of Glucosylceramide
   ATP [lysosome] + glucosylceramide pool [extracellular] + H2O [lysosome] => ADP [lysosome] + glucosylceramide pool [lysosome] + H+ [lysosome] + Pi [lysosome] Closed in the default model.

1597. MAR00782
   sphingosine-1-phosphate [cytosol] <=> sphingosine-1-phosphate [extracellular]
   MetaNetX MNXR100152

1598. MAR03858
   D-lactate [extracellular] + H+ [extracellular] => D-lactate [cytosol] + H+ [cytosol]
   Genes: SLC16A8 or SLC16A6 or SLC16A7 or SLC16A3 or SLC16A1 or SLC16A4 or SLC16A5

1599. MAR08513
   D-lactate [cytosol] + H+ [cytosol] <=> D-lactate [mitochondria] + H+ [mitochondria]
   Genes: SLC16A1
   MetaNetX MNXR97503

1600. MAR03959
   O2- [cytosol] => O2- [extracellular]
   MetaNetX MNXR102089 Closed in the default model.

1601. MAR03964
   ATP + H2O => ADP + H+ + Pi  (cytosol)
   Rhea 13066, 13065; KEGG R00086 Closed in the default model.

1602. MAR04062
   pyridoxal [cytosol] <=> pyridoxal [extracellular]
   Evidence: PMID 14977409, 4469603
   Rhea 28465, 28462; MetaNetX MNXR103370

1603. MAR04063
   pyridoxal-phosphate [cytosol] <=> pyridoxal-phosphate [extracellular]
   Evidence: PMID 14977409
   MetaNetX MNXR103359

1604. MAR04249
   xanthurenate [cytosol] <=> xanthurenate [extracellular]
   Evidence: PMID 18124509, 6027578
   MetaNetX MNXR105432

1605. MAR04432
   methylimidazoleacetic acid [cytosol] <=> methylimidazoleacetic acid [extracellular]
   MetaNetX MNXR94920

1606. MAR04847
   adenine [cytosol] <=> adenine [extracellular]
   Genes: SLC29A2
   Evidence: PMID 12838422, 168203, 3728675, 8438778, 12006583, 14747464, 16595656, 17187757, 17279066, 6778226, 7479738, 7419607, 1260500
   MetaNetX MNXR95445

1607. MAR04848
   hypoxanthine [cytosol] <=> hypoxanthine [extracellular]
   Genes: SLC29A2
   Evidence: PMID 12838422, 168203, 3728675, 8438778, 12006583, 14747464, 16595656, 17187757, 17279066, 6778226, 7479738, 7419607, 1260500
   MetaNetX MNXR100749

1608. MAR04873
   NH3 [cytosol] => NH3 [extracellular]
   Genes: RHAG
   Evidence: PMID 3888072
   MetaNetX MNXR101951 Closed in the default model.

1609. MAR04882
   uracil [cytosol] <=> uracil [extracellular]
   Genes: SLC29A2
   Evidence: PMID 12838422, 168203, 3728675, 8438778, 12006583, 14747464, 16595656, 17187757, 17279066, 6778226, 7479738, 7419607, 1260500
   Rhea 27320, 27318; MetaNetX MNXR105147

1610. MAR04885
   H2O [cytosol] => H2O [extracellular]
   Genes: AQP6 or SLC5A1 or AQP8 or AQP10 or AQP5 or AQP7 or AQP3 or AQP2 or AQP4 or AQP1 or AQP7B
   Evidence: PMID 3888072, 4684694
   Rhea 29670, 29667; MetaNetX MNXR98641 Closed in the default model.

1611. MAR04896
   O2 [cytosol] => O2 [extracellular]
   MetaNetX MNXR102090 Closed in the default model.

1612. MAR04910
   3 Na+ [extracellular] + Pi [extracellular] => 3 Na+ [cytosol] + Pi [cytosol]
   Genes: SLC17A2 or SLC17A3 or SLC17A1 or SLC34A1 or SLC17A4 or SLC34A2
   Evidence: PMID 12750889, 12759754, 12806205, 12811560
   MetaNetX MNXR102874 Closed in the default model.

1613. MAR04911
   3 Na+ [extracellular] + 2 Pi [extracellular] => 3 Na+ [cytosol] + 2 Pi [cytosol]
   Genes: SLC20A1 or SLC20A2
   MetaNetX MNXR102875

1614. MAR04912
   2 Na+ [extracellular] + Pi [extracellular] => 2 Na+ [cytosol] + Pi [cytosol]
   Genes: SLC20A1 or SLC20A2 or SLC34A3
   MetaNetX MNXR102876

1615. MAR04919
   CO2 [cytosol] <=> CO2 [extracellular]
   Evidence: PMID 3888072, 911815
   MetaNetX MNXR96810

1616. MAR04938
   3 Na+ [extracellular] + succinate [extracellular] => 3 Na+ [cytosol] + succinate [cytosol]
   Genes: SLC13A3
   Evidence: PMID 12739168, 12915942
   MetaNetX MNXR104625 Closed in the default model.

1617. MAR04939
   2 Na+ [extracellular] + succinate [extracellular] => 2 Na+ [cytosol] + succinate [cytosol]
   Genes: SLC13A2
   MetaNetX MNXR104624 Closed in the default model.

1618. MAR04947
   UTP [cytosol] => UTP [extracellular]
   Evidence: PMID 179827, 9305892
   MetaNetX MNXR105176 Closed in the default model.

1619. MAR04948
   acetaldehyde [cytosol] <=> acetaldehyde [extracellular]
   MetaNetX MNXR95212

1620. MAR04949
   urea [cytosol] => urea [extracellular]
   Genes: AQP9 or SLC14A2 or SLC14A1
   Evidence: PMID 10505683, 10747366, 11546670, 12571750, 12856182, 8514890, 9124577
   Rhea 32802, 32799; MetaNetX MNXR105156 Closed in the default model.

1621. MAR08861
   H2O [cytosol] + urea [cytosol] <=> H2O [extracellular] + urea [extracellular]
   Genes: SLC14A2 or SLC14A1
   MetaNetX MNXR105156

1622. MAR04969
   nicotinamide [cytosol] <=> nicotinamide [extracellular]
   Evidence: PMID 17928533
   MetaNetX MNXR101918

1623. MAR04980
   thymine [cytosol] => thymine [extracellular]
   Genes: SLC29A2
   Evidence: PMID 12838422, 168203, 3728675, 8438778, 12006583, 14747464, 16595656, 17187757, 17279066, 6778226, 7479738, 7419607, 1260500
   MetaNetX MNXR104853 Closed in the default model.

1624. MAR04985
   guanine [cytosol] => guanine [extracellular]
   Genes: SLC29A2
   Evidence: PMID 12838422, 168203, 3728675, 8438778, 12006583, 14747464, 16595656, 17187757, 17279066, 6778226, 7479738, 7419607, 1260500
   MetaNetX MNXR100465 Closed in the default model.

1625. MAR04990
   H2S [cytosol] <=> H2S [extracellular]
   MetaNetX MNXR105404

1626. MAR04993
   pyridoxine [cytosol] <=> pyridoxine [extracellular]
   Evidence: PMID 14977409
   Rhea 28473, 28470; MetaNetX MNXR103364

1627. MAR04994
   spermidine [cytosol] <=> spermidine [extracellular]
   Genes: SLC22A1
   Evidence: PMID 1526979
   Rhea 35042, 35039; MetaNetX MNXR104495

1628. MAR04996
   glucosamine [extracellular] => glucosamine [cytosol]
   Genes: SLC2A1 or SLC2A2 or SLC2A4
   Evidence: PMID 12750891
   MetaNetX MNXR100035

1629. MAR05000
   ethanol [cytosol] <=> ethanol [extracellular]
   Rhea 35270, 35267; MetaNetX MNXR97980

1630. MAR05002
   ribitol [cytosol] <=> ribitol [extracellular]
   Evidence: PMID 15234337
   MetaNetX MNXR103438

1631. MAR05005
   bilirubin [extracellular] + Na+ [extracellular] => bilirubin [cytosol] + Na+ [cytosol]
   Genes: CP
   Evidence: PMID 11023036, 1554704, 18021224, 4553030, 8725559
   MetaNetX MNXR105407 Closed in the default model.

1632. MAR05009
   NO [cytosol] <=> NO [extracellular]
   MetaNetX MNXR101998

1633. MAR05010
   pyridoxamine [cytosol] <=> pyridoxamine [extracellular]
   Evidence: PMID 14977409
   Rhea 28469, 28466; MetaNetX MNXR103358

1634. MAR05011
   methylglyoxal [cytosol] <=> methylglyoxal [extracellular]
   MetaNetX MNXR101755

1635. MAR05020
   D-3-amino-isobutanoate [cytosol] => D-3-amino-isobutanoate [extracellular]

1636. MAR05023
   NH4+ [cytosol] => NH4+ [extracellular]
   Genes: RHAG
   Rhea 28750, 28747; MetaNetX MNXR101951 Closed in the default model.

1637. MAR05198
   albumin [cytosol] => albumin [extracellular]
   Evidence: PMID 15843442, 2396980, 3578517, 9160046 Closed in the default model.

1638. MAR05197
   albumin [extracellular] => albumin [lysosome]
   Evidence: PMID 15843442, 2396980, 3578517, 9160046 Closed in the default model.

1639. MAR05200
   antichymotrypsin [cytosol] => antichymotrypsin [extracellular] Closed in the default model.

1640. MAR05199
   antichymotrypsin [extracellular] => antichymotrypsin [lysosome] Closed in the default model.

1641. MAR05202
   antitrypsin [cytosol] => antitrypsin [extracellular]
   Evidence: PMID 12023832, 15843442, 2396980, 3578517, 7544533, 9160046 Closed in the default model.

1642. MAR05201
   antitrypsin [extracellular] => antitrypsin [lysosome]
   Evidence: PMID 12023832, 15843442, 2396980, 3578517, 7544533, 9160046 Closed in the default model.

1643. MAR05206
   apoA1 [cytosol] => apoA1 [extracellular]
   Evidence: PMID 15976321, 16680030
   MetaNetX MNXR105391 Closed in the default model.

1644. MAR05204
   apoA1 [extracellular] => apoA1 [lysosome]
   Evidence: PMID 12006608 Closed in the default model.

1645. MAR05213
   fibrinogen [cytosol] => fibrinogen [extracellular]
   Evidence: PMID 10766195, 11460506, 18676163, 2695254 Closed in the default model.

1646. MAR05212
   fibrinogen [extracellular] => fibrinogen [lysosome]
   Evidence: PMID 10766195, 11460506, 18676163, 2695254 Closed in the default model.

1647. MAR05215
   haptoglobin [cytosol] => haptoglobin [extracellular] Closed in the default model.

1648. MAR05214
   haptoglobin [extracellular] => haptoglobin [lysosome] Closed in the default model.

1649. MAR05216
   plasminogen [cytosol] => plasminogen [extracellular] Closed in the default model.

1650. MAR05217
   plasminogen [extracellular] => plasminogen [lysosome] Closed in the default model.

1651. MAR05219
   prothrombin [cytosol] => prothrombin [extracellular] Closed in the default model.

1652. MAR05218
   prothrombin [extracellular] => prothrombin [lysosome] Closed in the default model.

1653. MAR05221
   MAM00186c [cytosol] <=> MAM00186s [extracellular]

1654. MAR05220
   MAM00186s [extracellular] => MAM00186l [lysosome] Closed in the default model.

1655. MAR05231
   LPL [cytosol] => LPL [extracellular] Closed in the default model.

1656. MAR05232
   HDL remnant [extracellular] => HDL remnant [lysosome] Closed in the default model.

1657. MAR05236
   HDL [endoplasmic reticulum] => HDL [extracellular] Closed in the default model.

1658. MAR05237
   LDL remnant [extracellular] => LDL remnant [lysosome]

1659. MAR05240
   LDL [endoplasmic reticulum] => LDL [extracellular] Closed in the default model.

1660. MAR05246
   chylomicron remnant [extracellular] => chylomicron remnant [lysosome]
   Genes: LDLR

1661. MAR05295, EC 3.6.3.9
   ATP [cytosol] + H2O [cytosol] + K+ [extracellular] + Na+ [cytosol] => ADP [cytosol] + H+ [cytosol] + K+ [cytosol] + Na+ [extracellular] + Pi [cytosol]
   Genes: (ATP1B4 and FXYD2 and ATP1A1) or (ATP1A2 and ATP1B2 and FXYD2) or (ATP1A2 and ATP1B3 and FXYD2) or (ATP1B4 and ATP1A3 and FXYD2) or (ATP1A3 and FXYD2 and ATP1B1) or (ATP1A3 and ATP1B2 and FXYD2) or (ATP1B3 and ATP1A3 and FXYD2) or (ATP1B4 and ATP1A4 and FXYD2) or (ATP1A4 and FXYD2 and ATP1B1) or (ATP1B2 and ATP1A4 and FXYD2) or (ATP1B3 and ATP1A4 and FXYD2) or (FXYD2 and ATP1B1 and ATP1A1) or (ATP1B2 and FXYD2 and ATP1A1) or (ATP1B3 and FXYD2 and ATP1A1) or (ATP1A2 and ATP1B4 and FXYD2) or (ATP1A2 and FXYD2 and ATP1B1)
   Evidence: PMID 2835623, 6258180

1662. MAR05296
   methanol [cytosol] <=> methanol [extracellular]
   Rhea 34874, 34871; MetaNetX MNXR101464

1663. MAR05303
   ATP [cytosol] <=> ATP [extracellular]
   Evidence: PMID 10913128, 11147574, 11557556, 12269403, 14613890, 15210701, 15958381, 17124168, 179827, 18697206, 3031070, 3244197, 9305892
   MetaNetX MNXR96140

1664. MAR05413
   H+ [extracellular] + Pi [extracellular] => H+ [cytosol] + Pi [cytosol]
   Genes: SLC20A1 or SLC20A2
   Rhea 29941, 29939; MetaNetX MNXR102872

1665. MAR05429
   ATP [cytosol] + H2O [cytosol] + 2 K+ [extracellular] + 3 Na+ [cytosol] => ADP [cytosol] + H+ [cytosol] + 2 K+ [cytosol] + 3 Na+ [extracellular] + Pi [cytosol]
   Genes: (ATP1B4 and FXYD2 and ATP1A1) or (ATP1A2 and ATP1B2 and FXYD2) or (ATP1A2 and ATP1B3 and FXYD2) or (ATP1B4 and ATP1A3 and FXYD2) or (ATP1A3 and FXYD2 and ATP1B1) or (ATP1A3 and ATP1B2 and FXYD2) or (ATP1B3 and ATP1A3 and FXYD2) or (ATP1B4 and ATP1A4 and FXYD2) or (ATP1A4 and FXYD2 and ATP1B1) or (ATP1B2 and ATP1A4 and FXYD2) or (ATP1B3 and ATP1A4 and FXYD2) or (FXYD2 and ATP1B1 and ATP1A1) or (ATP1B2 and FXYD2 and ATP1A1) or (ATP1B3 and FXYD2 and ATP1A1) or (ATP1A2 and ATP1B4 and FXYD2) or (ATP1A2 and FXYD2 and ATP1B1)
   MetaNetX MNXR102073

1666. MAR05430
   H+ [cytosol] + Na+ [extracellular] => H+ [extracellular] + Na+ [cytosol]
   Genes: SLC9A3 or SLC9A1 or SLC9A2 or SLC9A5 or SLC9A4 or SLC9A9
   MetaNetX MNXR101803 Closed in the default model.

1667. MAR05433
   K+ [cytosol] => K+ [extracellular]
   Genes: (ABCC8 and KCNJ8) or (ABCC9 and KCNJ8) or (ABCC8 and KCNJ11) or (ABCC9 and KCNJ11)
   MetaNetX MNXR100950 Closed in the default model.

1668. MAR05435
   2 Na+ [extracellular] + taurolithocholate [extracellular] => 2 Na+ [cytosol] + taurolithocholate [cytosol]
   Genes: SLC10A1 or SLC10A2
   Evidence: PMID 11076396, 11819755, 17404808, 6384004
   MetaNetX MNXR105481 Closed in the default model.

1669. MAR05436
   glycolithocholate [extracellular] + 2 Na+ [extracellular] => glycolithocholate [cytosol] + 2 Na+ [cytosol]
   Genes: SLC10A1 or SLC10A2
   Evidence: PMID 11076396, 11819755, 17404808, 6384004
   MetaNetX MNXR105482

1670. MAR05437
   2 Na+ [extracellular] + tauroursodeoxycholate [extracellular] => 2 Na+ [cytosol] + tauroursodeoxycholate [cytosol]
   Genes: SLC10A1 or SLC10A2
   Evidence: PMID 11076396, 11819755, 17404808, 6384004
   MetaNetX MNXR105483 Closed in the default model.

1671. MAR05438
   glycoursodeoxycholate [extracellular] + 2 Na+ [extracellular] => glycoursodeoxycholate [cytosol] + 2 Na+ [cytosol]
   Genes: SLC10A1 or SLC10A2
   Evidence: PMID 11076396, 11819755, 17404808, 6384004
   MetaNetX MNXR105484 Closed in the default model.

1672. MAR05440
   bilirubin [extracellular] => bilirubin [cytosol]
   Evidence: PMID 12883891, 12856180, 11023036, 1554704, 18021224, 4553030, 793184, 8725559, 8781017, 12739169
   MetaNetX MNXR96262 Closed in the default model.

1673. MAR05993
   citrate [extracellular] + H+ [extracellular] => citrate [cytosol] + H+ [cytosol]
   Rhea 32125, 32123; MetaNetX MNXR96746 Closed in the default model.

1674. MAR05994
   citrate [extracellular] + Na+ [extracellular] => citrate [cytosol] + Na+ [cytosol]
   Genes: SLC13A2 or SLC13A5
   MetaNetX MNXR96748 Closed in the default model.

1675. MAR05995
   citrate [extracellular] + 2 Na+ [extracellular] => citrate [cytosol] + 2 Na+ [cytosol]
   Genes: SLC13A2
   MetaNetX MNXR96749 Closed in the default model.

1676. MAR05996
   citrate [extracellular] + 3 Na+ [extracellular] => citrate [cytosol] + 3 Na+ [cytosol]
   Genes: SLC7A6 or SLC13A3
   Evidence: PMID 12739168, 12915942

1677. MAR05997
   citrate [extracellular] + 4 Na+ [extracellular] => citrate [cytosol] + 4 Na+ [cytosol]
   Genes: SLC13A5
   Evidence: PMID 12915942
   MetaNetX MNXR96751 Closed in the default model.

1678. MAR06057
   Na+ [extracellular] + Pi [extracellular] => Na+ [cytosol] + Pi [cytosol]
   Genes: SLC17A1
   Evidence: PMID 12811560
   MetaNetX MNXR102849 Closed in the default model.

1679. MAR06247
   prostaglandin F2alpha [extracellular] => prostaglandin F2alpha [cytosol]
   Genes: SLC22A2 or SLC22A3 or SLCO2A1 or SLC22A1
   Evidence: PMID 12883891, 12856180, 11023036, 1554704, 18021224, 4553030, 793184, 8725559, 8781017, 12739169
   Rhea 50989, 50988

1680. MAR06252
   20-hydroxy-arachidonate [cytosol] => 20-hydroxy-arachidonate [extracellular]
   Evidence: PMID 12883891, 12856180, 11023036, 1554704, 18021224, 4553030, 793184, 8725559, 8781017, 12739169
   MetaNetX MNXR106235 Closed in the default model.

1681. MAR06266
   prostaglandin D2 [extracellular] => prostaglandin D2 [cytosol]
   Genes: SLCO2A1
   Evidence: PMID 12883891, 12856180, 11023036, 1554704, 18021224, 4553030, 793184, 8725559, 8781017, 12739169
   Rhea 50977, 50976; MetaNetX MNXR106245 Closed in the default model.

1682. MAR06406
   ATP [cytosol] + H2O [cytosol] + lipoic acid [extracellular] + 2 Na+ [extracellular] => ADP [cytosol] + H+ [cytosol] + lipoic acid [cytosol] + 2 Na+ [cytosol] + Pi [cytosol]
   Genes: SLC5A6
   Evidence: PMID 16415531
   MetaNetX MNXR101093

1683. MAR06424
   alpha-tocotrienol [cytosol] <=> alpha-tocotrienol [extracellular]
   MetaNetX MNXR96147

1684. MAR06439
   gamma-tocotrienol [extracellular] => gamma-tocotrienol [cytosol] Closed in the default model.

1685. MAR06440
   gamma-tocotrienol [cytosol] => gamma-tocotrienol [endoplasmic reticulum] Closed in the default model.

1686. MAR06462
   gamma-tocopherol [cytosol] <=> gamma-tocopherol [extracellular]

1687. MAR06474
   alpha-tocopherol [cytosol] <=> alpha-tocopherol [extracellular]
   Genes: NPC1L1 and SCARB1
   MetaNetX MNXR96146

1688. MAR06512
   FAD [cytosol] <=> FAD [extracellular]
   Genes: MTREX or PHPT1 or MTMR1 or PLPP1 or TRNT1 or MTMR2 or SGPP1 or MTMR6 or PLPP2 or PLPP3 or SGPP2
   Evidence: PMID 14977409, 17466261
   MetaNetX MNXR99217

1689. MAR06516
   hydrogen-cyanide [cytosol] <=> hydrogen-cyanide [extracellular]
   MetaNetX MNXR96957

1690. MAR06628
   retinol [extracellular] => retinol [cytosol]
   Genes: (RBP1 and STRA6 and RBP4) or (RBP2 and STRA6 and RBP4)

1691. MAR06629
   retinol [cytosol] <=> retinol [endoplasmic reticulum]

1692. MAR07109
   benzo[a]pyrene [extracellular] => benzo[a]pyrene [cytosol]

1693. MAR07111
   naphthalene [extracellular] => naphthalene [cytosol]

1694. MAR07113
   aflatoxin B1 [extracellular] => aflatoxin B1 [cytosol]

1695. MAR07115
   trichloroethene [extracellular] => trichloroethene [cytosol]

1696. MAR07117
   bromobenzene [extracellular] => bromobenzene [cytosol]

1697. MAR07119
   7,12-dimethylbenz[a]anthracene [extracellular] => 7,12-dimethylbenz[a]anthracene [cytosol]

1698. MAR07121
   4-(n-nitrosomethylamino)-1-(3-pyridyl)-1-butanone [extracellular] => 4-(n-nitrosomethylamino)-1-(3-pyridyl)-1-butanone [cytosol]

1699. MAR07123
   1-nitronaphthalene [extracellular] => 1-nitronaphthalene [cytosol]

1700. MAR07125
   1,1-dichloroethylene [extracellular] => 1,1-dichloroethylene [cytosol]

1701. MAR07127
   1,2-dibromoethane [extracellular] => 1,2-dibromoethane [cytosol]

1702. MAR07223
   heparan sulfate proteoglycan [Golgi apparatus] => heparan sulfate proteoglycan [extracellular]
   MetaNetX MNXR100739

1703. MAR07224
   heparan sulfate proteoglycan [extracellular] => heparan sulfate proteoglycan [lysosome]
   MetaNetX MNXR100739

1704. MAR07253
   xylitol [cytosol] <=> xylitol [extracellular]
   MetaNetX MNXR105264

1705. MAR07372
   keratan sulfate I [Golgi apparatus] => keratan sulfate I [extracellular]
   MetaNetX MNXR100945 Closed in the default model.

1706. MAR07374
   keratan sulfate I [extracellular] => keratan sulfate I [lysosome]
   MetaNetX MNXR100945

1707. MAR07453
   keratan sulfate II (core 2-linked) [Golgi apparatus] => keratan sulfate II (core 2-linked) [extracellular]
   MetaNetX MNXR100943 Closed in the default model.

1708. MAR07454
   keratan sulfate II (core 2-linked) [extracellular] => keratan sulfate II (core 2-linked) [lysosome]
   MetaNetX MNXR100943

1709. MAR07482
   keratan sulfate II (core 4-linked) [Golgi apparatus] => keratan sulfate II (core 4-linked) [extracellular]
   MetaNetX MNXR100944 Closed in the default model.

1710. MAR07483
   keratan sulfate II (core 4-linked) [extracellular] => keratan sulfate II (core 4-linked) [lysosome]
   MetaNetX MNXR100944

1711. MAR07499
   chondroitin sulfate A (GalNAc4S-GlcA) proteoglycan [Golgi apparatus] => chondroitin sulfate A (GalNAc4S-GlcA) proteoglycan [extracellular]
   Genes: SLC29A2
   MetaNetX MNXR96930 Closed in the default model.

1712. MAR07500
   chondroitin sulfate A (GalNAc4S-GlcA) proteoglycan [extracellular] => chondroitin sulfate A (GalNAc4S-GlcA) proteoglycan [lysosome]
   MetaNetX MNXR96930

1713. MAR07511
   chondroitin sulfate B - dermatan sulfate (IdoA2S-GalNAc4S) proteoglycan [Golgi apparatus] => chondroitin sulfate B - dermatan sulfate (IdoA2S-GalNAc4S) proteoglycan [extracellular]
   MetaNetX MNXR96931

1714. MAR07512
   chondroitin sulfate B - dermatan sulfate (IdoA2S-GalNAc4S) proteoglycan [extracellular] => chondroitin sulfate B - dermatan sulfate (IdoA2S-GalNAc4S) proteoglycan [lysosome]
   MetaNetX MNXR96931

1715. MAR07523
   chondroitin sulfate C (GalNAc6S-GlcA) proteoglycan [Golgi apparatus] => chondroitin sulfate C (GalNAc6S-GlcA) proteoglycan [extracellular]
   MetaNetX MNXR96932 Closed in the default model.

1716. MAR07524
   chondroitin sulfate C (GalNAc6S-GlcA) proteoglycan [extracellular] => chondroitin sulfate C (GalNAc6S-GlcA) proteoglycan [lysosome]
   MetaNetX MNXR96932

1717. MAR07539
   chondroitin sulfate D (GlcNAc6S-GlcA2S) proteoglycan [Golgi apparatus] => chondroitin sulfate D (GlcNAc6S-GlcA2S) proteoglycan [extracellular]
   MetaNetX MNXR96933

1718. MAR07540
   chondroitin sulfate D (GlcNAc6S-GlcA2S) proteoglycan [extracellular] => chondroitin sulfate D (GlcNAc6S-GlcA2S) proteoglycan [lysosome]
   MetaNetX MNXR96933

1719. MAR07555
   chondroitin sulfate E (GalNAc4,6diS-GlcA) proteoglycan [Golgi apparatus] => chondroitin sulfate E (GalNAc4,6diS-GlcA) proteoglycan [extracellular]
   MetaNetX MNXR96934

1720. MAR07556
   chondroitin sulfate E (GalNAc4,6diS-GlcA) proteoglycan [extracellular] => chondroitin sulfate E (GalNAc4,6diS-GlcA) proteoglycan [lysosome]
   MetaNetX MNXR96934

1721. MAR07579
   PA6 [Golgi apparatus] => PA6 [extracellular]
   MetaNetX MNXR104153

1722. MAR07581
   PA6 [extracellular] => PA6 [lysosome]
   MetaNetX MNXR104153

1723. MAR07583
   n2m2nmasn [Golgi apparatus] <=> n2m2nmasn [extracellular]
   MetaNetX MNXR101795

1724. MAR07584
   n2m2nmasn [extracellular] => n2m2nmasn [lysosome]
   MetaNetX MNXR101795

1725. MAR07608
   2-acetyl-1-alkyl-sn-glycero-3-phosphocholine [cytosol] <=> 2-acetyl-1-alkyl-sn-glycero-3-phosphocholine [extracellular]
   MetaNetX MNXR102327

1726. MAR07609
   1-organyl-2-lyso-sn-glycero-3-phosphocholine [cytosol] => 1-organyl-2-lyso-sn-glycero-3-phosphocholine [extracellular] Closed in the default model.

1727. MAR07634
   3 5-hydroxy-L-tryptophan [cytosol] + 2 ATP [cytosol] + 2 H2O [cytosol] => 3 5-hydroxy-L-tryptophan [extracellular] + 2 ADP [cytosol] + 2 H+ [cytosol] + 2 Pi [cytosol]
   Genes: SLC18A1 or SLC18A2
   MetaNetX MNXR95084

1728. MAR07635
   3 adrenaline [cytosol] + 2 ATP [cytosol] + 2 H2O [cytosol] => 2 ADP [cytosol] + 3 adrenaline [extracellular] + 2 H+ [cytosol] + 2 Pi [cytosol]
   Genes: SLC18A1 or SLC18A2
   MetaNetX MNXR95488 Closed in the default model.

1729. MAR09192
   adrenaline [cytosol] <=> adrenaline [extracellular]
   Genes: SLC22A2 or SLC29A4 or SLC22A1

1730. MAR07679
   1-methylnicotinamide [cytosol] + ATP [cytosol] + H2O [cytosol] => 1-methylnicotinamide [extracellular] + ADP [cytosol] + H+ [cytosol] + Pi [cytosol]
   MetaNetX MNXR94710 Closed in the default model.

1731. MAR09618
   1-methylnicotinamide [cytosol] <=> 1-methylnicotinamide [extracellular]
   Genes: SLC22A2 or SLC22A1

1732. MAR07680
   cys-gly [extracellular] + 2 H+ [extracellular] => cys-gly [cytosol] + 2 H+ [cytosol]
   Genes: SLC15A1 or SLC15A2 Closed in the default model.

1733. MAR07690
   PNP [cytosol] => PNP [extracellular]
   MetaNetX MNXR95043 Closed in the default model.

1734. MAR07691
   ATP [cytosol] + cAMP [cytosol] + H2O [cytosol] => ADP [cytosol] + cAMP [extracellular] + H+ [cytosol] + Pi [cytosol]
   Genes: ABCC5 or ABCC11 or ABCC4
   MetaNetX MNXR96448

1735. MAR07692
   ATP [cytosol] + cGMP [cytosol] + H2O [cytosol] => ADP [cytosol] + cGMP [extracellular] + H+ [cytosol] + Pi [cytosol]
   Genes: ABCC5 or ABCC11 or ABCC4
   MetaNetX MNXR96659

1736. MAR07735
   heme [cytosol] <=> heme [extracellular]
   Genes: SLC46A1
   Evidence: PMID 17129779
   MetaNetX MNXR102625

1737. MAR07774
   NAD+ [cytosol] => NAD+ [extracellular]

1738. MAR07781
   ADP [cytosol] => ADP [extracellular]
   MetaNetX MNXR98232

1739. MAR07787
   CTP [cytosol] => CTP [extracellular] Closed in the default model.

1740. MAR07798
   CO [cytosol] <=> CO [extracellular]
   MetaNetX MNXR96863

1741. MAR07896
   ethanolamine [cytosol] <=> ethanolamine [extracellular]
   Rhea 32750, 32747

1742. MAR07898
   ITP [cytosol] <=> ITP [extracellular]

1743. MAR07900
   dITP [cytosol] <=> dITP [extracellular]

1744. MAR07903
   malonate [cytosol] => malonate [extracellular]
   Rhea 33118, 33115 Closed in the default model.

1745. MAR07904
   Na+ [extracellular] + selenate [extracellular] => Na+ [cytosol] + selenate [cytosol]
   Genes: SLC13A1
   MetaNetX MNXR104326 Closed in the default model.

1746. MAR07905
   ADP-ribose [cytosol] <=> ADP-ribose [extracellular]
   Genes: CD38
   MetaNetX MNXR95481

1747. MAR07906
   dihydroneopterin [cytosol] => dihydroneopterin [extracellular] Closed in the default model.

1748. MAR07961
   6beta-hydroxytestosterone [cytosol] => 6beta-hydroxytestosterone [extracellular]
   MetaNetX MNXR95098 Closed in the default model.

1749. MAR07964
   ATP [cytosol] + estrone-glucuronide [cytosol] + H2O [cytosol] => ADP [cytosol] + estrone-glucuronide [extracellular] + H+ [cytosol] + Pi [cytosol]
   Genes: ABCC3
   MetaNetX MNXR97961 Closed in the default model.

1750. MAR07967
   androsterone-glucuronide [cytosol] + ATP [cytosol] + H2O [cytosol] => ADP [cytosol] + androsterone-glucuronide [extracellular] + H+ [cytosol] + Pi [cytosol]
   Genes: ABCC1
   MetaNetX MNXR95836

1751. MAR07975
   5alpha-dihydrotestosterone-sulfate [cytosol] => 5alpha-dihydrotestosterone-sulfate [extracellular]
   MetaNetX MNXR95059 Closed in the default model.

1752. MAR07979
   testosterone sulfate [cytosol] => testosterone sulfate [extracellular]
   MetaNetX MNXR104958 Closed in the default model.

1753. MAR07982
   ATP [cytosol] + etiocholan-3alpha-ol-17-one 3-glucuronide [cytosol] + H2O [cytosol] => ADP [cytosol] + etiocholan-3alpha-ol-17-one 3-glucuronide [extracellular] + H+ [cytosol] + Pi [cytosol]
   Genes: ABCC1
   MetaNetX MNXR95623

1754. MAR07986
   16-glucuronide-estriol [cytosol] + ATP [cytosol] + H2O [cytosol] => 16-glucuronide-estriol [extracellular] + ADP [cytosol] + H+ [cytosol] + Pi [cytosol]
   Genes: ABCC1
   MetaNetX MNXR97958 Closed in the default model.

1755. MAR07990
   5alpha-dihydrotestosterone-glucuronide [cytosol] + ATP [cytosol] + H2O [cytosol] => 5alpha-dihydrotestosterone-glucuronide [extracellular] + ADP [cytosol] + H+ [cytosol] + Pi [cytosol]
   Genes: ABCC1
   MetaNetX MNXR95056 Closed in the default model.

1756. MAR07994
   vitamin D2 [cytosol] <=> vitamin D2 [extracellular]
   MetaNetX MNXR105201

1757. MAR07997
   25-hydroxyvitamin D2 [cytosol] <=> 25-hydroxyvitamin D2 [extracellular]
   MetaNetX MNXR94737

1758. MAR08010
   calcidiol [cytosol] <=> calcidiol [extracellular]
   MetaNetX MNXR94739

1759. MAR08023
   [protein]-L-lysine [cytosol] => [protein]-L-lysine [extracellular] Closed in the default model.

1760. Peptide (Lysine) Nuclear Transport via Diffusion, EC 3.1.4.17
   [protein]-L-lysine [extracellular] => [protein]-L-lysine [nucleus]
   MetaNetX MNXR102489 Closed in the default model.

1761. MAR08024
   [protein]-L-lysine [cytosol] <=> [protein]-L-lysine [nucleus]
   MetaNetX MNXR102489

1762. MAR08031
   debrisoquin [cytosol] <=> debrisoquin [extracellular]
   Genes: SLC22A2
   MetaNetX MNXR97225

1763. MAR08033
   4-hydroxy-debrisoquine [cytosol] <=> 4-hydroxy-debrisoquine [extracellular]
   MetaNetX MNXR95014

1764. MAR08035
   4-nitrocatechol [cytosol] => 4-nitrocatechol [extracellular]
   MetaNetX MNXR94732 Closed in the default model.

1765. MAR08039
   coumarin [cytosol] => coumarin [extracellular]
   MetaNetX MNXR96867 Closed in the default model.

1766. MAR08041
   umbelliferone [cytosol] => umbelliferone [extracellular]
   MetaNetX MNXR100576 Closed in the default model.

1767. MAR08042
   antipyrine [cytosol] <=> antipyrine [extracellular]
   MetaNetX MNXR95847

1768. MAR08044
   edaravone [cytosol] <=> edaravone [extracellular]
   MetaNetX MNXR97518

1769. MAR08045
   omeprazole [cytosol] <=> omeprazole [extracellular]
   MetaNetX MNXR102184

1770. MAR08047
   5-hydroxy-omeprazole [cytosol] <=> 5-hydroxy-omeprazole [extracellular]
   MetaNetX MNXR95079

1771. MAR08048
   paclitaxel [cytosol] => paclitaxel [extracellular]
   MetaNetX MNXR104736 Closed in the default model.

1772. MAR08050
   6-hydroxypaclitaxel [cytosol] => 6-hydroxypaclitaxel [extracellular]
   MetaNetX MNXR100742 Closed in the default model.

1773. MAR08051
   tolbutamide [cytosol] => tolbutamide [extracellular]
   MetaNetX MNXR104915 Closed in the default model.

1774. MAR08053
   4-hydroxy-tolbutamide [cytosol] => 4-hydroxy-tolbutamide [extracellular]
   MetaNetX MNXR95037 Closed in the default model.

1775. MAR08054
   nifedipine [cytosol] => nifedipine [extracellular]
   MetaNetX MNXR101962 Closed in the default model.

1776. MAR08056
   hydroxy-nifedipine [cytosol] => hydroxy-nifedipine [extracellular] Closed in the default model.

1777. MAR08057
   ebastine [cytosol] => ebastine [extracellular]
   MetaNetX MNXR96689 Closed in the default model.

1778. MAR08061
   hydroxylated-ebastine [cytosol] => hydroxylated-ebastine [extracellular]
   MetaNetX MNXR97870 Closed in the default model.

1779. MAR08073
   deoxyribose [cytosol] => deoxyribose [extracellular]
   MetaNetX MNXR97789 Closed in the default model.

1780. MAR08079
   2-methylcitrate [cytosol] <=> 2-methylcitrate [extracellular]
   MetaNetX MNXR94811

1781. MAR08080
   3,4-dihydroxyphenylethyleneglycol [cytosol] <=> 3,4-dihydroxyphenylethyleneglycol [extracellular]
   MetaNetX MNXR94834

1782. MAR08095
   norepinephrine sulfate [cytosol] => norepinephrine sulfate [extracellular]
   MetaNetX MNXR102015

1783. MAR08101
   4-nitrophenyl-sulfate [cytosol] => 4-nitrophenyl-sulfate [extracellular]
   MetaNetX MNXR95041 Closed in the default model.

1784. MAR08103
   4-pyridoxate [cytosol] + ATP [cytosol] + H2O [cytosol] => 4-pyridoxate [extracellular] + ADP [cytosol] + H+ [cytosol] + Pi [cytosol]
   MetaNetX MNXR95053

1785. MAR08104
   5-alpha-dihydrotestosterone [cytosol] <=> 5-alpha-dihydrotestosterone [extracellular]
   MetaNetX MNXR95060

1786. MAR08154
   gal-glcnac-gal-globoside [cytosol] => gal-glcnac-gal-globoside [extracellular]
   MetaNetX MNXR99934 Closed in the default model.

1787. MAR08158
   sialyl(1,3)-sialyl(2,6)-galactosylgloboside [cytosol] <=> sialyl(1,3)-sialyl(2,6)-galactosylgloboside [extracellular]
   MetaNetX MNXR95280

1788. MAR08161
   sialyl(2,3)-sialyl(2,6)-galactosylgloboside [cytosol] <=> sialyl(2,3)-sialyl(2,6)-galactosylgloboside [extracellular]
   MetaNetX MNXR95282

1789. MAR08164
   disialylgalactosylgloboside [cytosol] => disialylgalactosylgloboside [extracellular]
   MetaNetX MNXR95286 Closed in the default model.

1790. MAR08214
   digalactosylceramidesulfate [cytosol] => digalactosylceramidesulfate [extracellular]
   MetaNetX MNXR97461 Closed in the default model.

1791. MAR08223
   fucosyl-galactosylgloboside [cytosol] => fucosyl-galactosylgloboside [extracellular]
   MetaNetX MNXR99704 Closed in the default model.

1792. MAR08225
   acetyl-CoA [cytosol] <=> acetyl-CoA [Golgi apparatus]
   Genes: SLC33A1
   MetaNetX MNXR95223

1793. MAR08229
   9-O-acetylated-GD3 [cytosol] <=> 9-O-acetylated-GD3 [extracellular]
   MetaNetX MNXR102104

1794. MAR08231
   9-O-acetylated-GT3 [cytosol] <=> 9-O-acetylated-GT3 [extracellular]
   MetaNetX MNXR102106

1795. MAR08240
   sphinganine-1-phosphate [cytosol] <=> sphinganine-1-phosphate [extracellular]
   MetaNetX MNXR104482

1796. MAR08247
   sphingosylphosphorylcholine [cytosol] <=> sphingosylphosphorylcholine [extracellular]
   MetaNetX MNXR104479

1797. MAR08253
   galgalgalthcrm heparan sulfate [cytosol] => galgalgalthcrm heparan sulfate [extracellular]
   MetaNetX MNXR99974 Closed in the default model.

1798. MAR08266
   fucacgalfucgalacglcgalgluside heparan sulfate [cytosol] => fucacgalfucgalacglcgalgluside heparan sulfate [extracellular]
   MetaNetX MNXR99685 Closed in the default model.

1799. MAR08270
   fucgalfucgalacglcgalgluside heparan sulfate [cytosol] => fucgalfucgalacglcgalgluside heparan sulfate [extracellular]
   MetaNetX MNXR99700 Closed in the default model.

1800. MAR08273
   glycolipid [cytosol] => glycolipid [extracellular]
   MetaNetX MNXR99678 Closed in the default model.

1801. MAR08283
   galfuc12gal14acglcgalgluside heparan sulfate [cytosol] => galfuc12gal14acglcgalgluside heparan sulfate [extracellular]
   MetaNetX MNXR99968 Closed in the default model.

1802. MAR08290
   type III A glycolipid [cytosol] => type III A glycolipid [extracellular]
   MetaNetX MNXR95237 Closed in the default model.